Organism: Mus musculus
Category: Metabolite Pathway / Metabolic

Description
A triglyceride (TG, triacylglycerol, TAG, or triacylglyceride) is an ester derived from glycerol and three fatty acids. Triglycerides are the main constituents of body fat in humans and other animals, as well as vegetable fat. They are also present in the blood to enable the bidirectional transference of adipose fat and blood glucose from the liver, and are a major component of human skin oils. (Wikipedia) De novo biosynthesis of triglycerides is also known as the phosphatidic acid pathway, and it is mainly associated with the liver and adipose tissue. All membrane-localized enzymes are coloured dark green in the image. First, dihydroxyacetone phosphate (or glycerone phosphate) from glycolysis is used by the cytosolic enzyme glycerol-3-phosphate dehydrogenase [NAD(+)] to synthesize sn-glycerol 3-phosphate. Second, the mitochondrial outer membrane enzyme glycerol-3-phosphate acyltransferase esterifies an acyl-group to the sn-1 position of sn-glycerol 3-phosphate to form 1-acyl-sn-glycerol 3-phosphate (lysophosphatidic acid or LPA). The next three steps are localized to the endoplasmic reticulum membrane. The enzyme 1-acyl-sn-glycerol-3-phosphate acyltransferase converts LPA into phosphatidic acid (1,2-diacyl-sn-glycerol 3-phosphate) by esterifying an acyl-group to the sn-2 position of the glycerol backbone. Next, magnesium-dependent phosphatidate phosphatase catalyzes the conversion of phosphatidic acid into diacylglycerol. Last, the enzyme diacylglycerol O-acyltransferase synthesizes triacylglycerol from diacylglycerol and a fatty acyl-CoA.

Proteins
Glycerol-3-phosphate dehydrogenase [NAD(+)], cytoplasmic (Gpd1, P13707)

Metabolites
Anteisopentacosanoyl-CoA; Coenzyme A; DG(a-25:0/22:0/0:0); Dihydroxyacetone phosphate; Docosanoyl-CoA; Glycerol 3-phosphate; Heneicosanoyl-CoA; Hydrogen Ion; LysoPA(a-25:0/0:0); NAD; NADH; PA(a-25:0/22:0); Phosphate; TG(a-25:0/22:0/21:0); Water

Reactions among these elements
1. Dihydroxyacetone phosphate + NADH => Glycerol 3-phosphate + NAD; catalyst: Glycerol-3-phosphate dehydrogenase [NAD(+)], cytoplasmic (Gpd1)
2. Anteisopentacosanoyl-CoA + Glycerol 3-phosphate => Coenzyme A + LysoPA(a-25:0/0:0); catalyst: Glycerol-3-phosphate acyltransferase (Gpam)
3. LysoPA(a-25:0/0:0) + Docosanoyl-CoA => Coenzyme A + PA(a-25:0/22:0); catalyst: 1-Acyl-sn-glycerol-3-phosphate acyltransferase
4. PA(a-25:0/22:0) + Water => DG(a-25:0/22:0/0:0) + Phosphate; catalyst: Phosphatidate phosphatase
5. DG(a-25:0/22:0/0:0) + Heneicosanoyl-CoA => TG(a-25:0/22:0/21:0) + Coenzyme A; catalyst: Diacylglycerol O-acyltransferase

References
PMID 3027100, PMID 3755721, PMID 3015943, PMID 1721057, PMID 16682971, PMID 16141072, PMID 9299423, PMID 14656967, PMID 15367102, PMID 11792863, PMID 11138012, PMID 9789033

Pathway: De Novo Triacylglycerol Biosynthesis TG(a-25:0/22:0/21:0) (SMP0146919)